One subsystem of 1630135.4 (emmamglass/ProbioticsAndWomensHealth), a genome-scale metabolic model of Dermabacter vaginalis: 12 reactions and 15 genes.
The model file names no subsystems; reactions are grouped by the subsystem or pathway that their identifiers have in BiGG, VMH, KEGG or MetaCyc, so a group may be only a fragment of its pathway.
Identifiers like dva:DAD186_02340 are KEGG genes, often of other species, which seem to stand in for this genome's matching genes.

- 2-Phenylacetamide + H2O + H+ <-> PACT + NH3 in the cytosol. 2-phenylacetamide amidohydrolase (EC 3.5.1.4), encoded by dva:DAD186_02340 or lagg:B0E33_10030 or vei:Veis_0353.
- ATP + CoA + PACT -> Phenylacetyl-CoA + PPi + AMP + 2 H+ in the cytosol. Phenylacetate-Coa Ligase (EC 6.2.1.30), encoded by dwd:DSCW_47150 or dov:DSCO28_35770.
- NADPH + O2 + H+ + Phenylacetyl-CoA -> 2-(1,2-Epoxy-1,2-dihydrophenyl)acetyl-CoA + H2O + NADP in the cytosol. Phenylacetyl-Coa:Oxygen Oxidoreductase (1,2-Epoxidizing) (EC 1.14.13.149), encoded by far:ABE41_003835.
- 2 Chinone + H2O + Phenylacetyl-CoA <-> Phenylglyoxylyl-CoA + 2 Quinol in the cytosol. phenylacetyl-CoA:quinone oxidoreductase (EC 1.17.5.1), encoded by azi:AzCIB_2846.
- H2O + Phenylglyoxylyl-CoA -> Benzoylformate + CoA + H+ in the cytosol. phenylglyoxylyl-CoA hydrolase (EC 3.1.2.25), encoded by azi:AzCIB_2846.
- Phenylpyruvate + L-Glutamate <-> L-Phenylalanine + 2-Oxoglutarate in the cytosol. Phenylalanine Transaminase (EC 2.6.1.1, 2.6.1.5, 2.6.1.57), encoded by dva:DAD186_04960 or dva:DAD186_18410.
- (E)-Cinnamate + NADH + H+ <-> Phenylpropanoate + NAD in the cytosol. Phenylpropanoate:NAD+ delta2-oxidoreductase (EC 1.3.1.31), encoded by cga:Celgi_2720 or pra:PALO_03265.
- NADH + O2 + H+ + Phenylpropanoate -> cis-3-(3-carboxyethyl)-3,5-cyclohexadiene-1,2-diol + NAD in the cytosol. 3-phenylpropanoate,NADH:oxygen oxidoreductase (2,3-hydroxylating) (EC 1.14.12.19), encoded by dva:DAD186_11840.
- Acetaldehyde + NAD + CoA <-> NADH + Acetyl-CoA + H+ in the cytosol. Acetaldehyde Dehydrogenase (Acetylating) (EC 1.2.1.10), encoded by dva:DAD186_05040.
- NADH + O2 + H+ + (E)-Cinnamate -> cis-3-(3-Carboxyethenyl)-3,5-cyclohexadiene-1,2-diol + NAD in the cytosol. trans-Cinnamate,NADH:oxygen oxidoreductase (2,3-hydroxylating) (EC 1.14.12.19), encoded by dva:DAD186_11840.
- (3S)-3-Hydroxyadipyl-CoA <-> 5-Carboxy-2-pentenoyl-CoA + H2O in the cytosol. 2,3-Dehydroadipyl-Coa Hydratase (EC 4.2.1.17), encoded by dex:HWD60_13890.
- Caffeoyl-CoA + S-Adenosyl-L-methionine <-> Feruloyl-CoA + S-Adenosyl-homocysteine + H+ in the cytosol. Caffeoyl-CoA O-methyltransferase (EC 2.1.1.104), encoded by npu:Npun_R3683.

Genes: dva:DAD186_02340, lagg:B0E33_10030, vei:Veis_0353, dva:DAD186_04960, dva:DAD186_18410, cga:Celgi_2720, pra:PALO_03265, dva:DAD186_05040, dwd:DSCW_47150, dov:DSCO28_35770, dva:DAD186_11840, far:ABE41_003835, dex:HWD60_13890, azi:AzCIB_2846, npu:Npun_R3683

Subsystem: Phenylalanine metabolism